Organism: Rattus norvegicus
Category: Metabolic
Propagated by homology from PW017757

Reactions among these elements
1. Dihydroxyacetone phosphate + NADH => Glycerol 3-phosphate + NAD; catalyst: Glycerol-3-phosphate dehydrogenase [NAD(+)], cytoplasmic
2. Tetradecanoyl-CoA  + Glycerol 3-phosphate => Coenzyme A + LysoPA(14:0/0:0); catalyst: Glycerol-3-phosphate acyltransferase (Gpat2), glycerol-3-phosphate acyltransferase
3. LysoPA(14:0/0:0) + Clupanodonoyl-CoA => Coenzyme A + PA(14:0/22:5(7Z,10Z,13Z,16Z,19Z)); catalyst: 1-Acyl-sn-glycerol-3-phosphate acyltransferase
4. PA(14:0/22:5(7Z,10Z,13Z,16Z,19Z)) + Water => DG(14:0/22:5(7Z,10Z,13Z,16Z,19Z)/0:0) + Phosphate; catalyst: Phosphatidate phosphatase
5. DG(14:0/22:5(7Z,10Z,13Z,16Z,19Z)/0:0) + Erucoyl-CoA => TG(14:0/22:5(7Z,10Z,13Z,16Z,19Z)/22:1(13Z)) + Coenzyme A; catalyst: Diacylglycerol O-acyltransferase

Proteins
Glycerol-3-phosphate dehydrogenase [NAD(+)], cytoplasmic (Gpd1, Q5I0F4)

Metabolites
Clupanodonoyl-CoA; Coenzyme A; DG(14:0/22:5(7Z,10Z,13Z,16Z,19Z)/0:0); Dihydroxyacetone phosphate; Erucoyl-CoA; Glycerol 3-phosphate; Hydrogen Ion; LysoPA(14:0/0:0); NAD; NADH; PA(14:0/22:5(7Z,10Z,13Z,16Z,19Z)); Phosphate; Tetradecanoyl-CoA ; TG(14:0/22:5(7Z,10Z,13Z,16Z,19Z)/22:1(13Z)); Water

Summary
A triglyceride (TG, triacylglycerol, TAG, or triacylglyceride) is an ester derived from glycerol and three fatty acids. Triglycerides are the main constituents of body fat in humans and other animals, as well as vegetable fat. They are also present in the blood to enable the bidirectional transference of adipose fat and blood glucose from the liver, and are a major component of human skin oils. (Wikipedia) De novo biosynthesis of triglycerides is also known as the phosphatidic acid pathway, and it is mainly associated with the liver and adipose tissue. All membrane-localized enzymes are coloured dark green in the image. First, dihydroxyacetone phosphate (or glycerone phosphate) from glycolysis is used by the cytosolic enzyme glycerol-3-phosphate dehydrogenase [NAD(+)] to synthesize sn-glycerol 3-phosphate. Second, the mitochondrial outer membrane enzyme glycerol-3-phosphate acyltransferase esterifies an acyl-group to the sn-1 position of sn-glycerol 3-phosphate to form 1-acyl-sn-glycerol 3-phosphate (lysophosphatidic acid or LPA). The next three steps are localized to the endoplasmic reticulum membrane. The enzyme 1-acyl-sn-glycerol-3-phosphate acyltransferase converts LPA into phosphatidic acid (1,2-diacyl-sn-glycerol 3-phosphate) by esterifying an acyl-group to the sn-2 position of the glycerol backbone. Next, magnesium-dependent phosphatidate phosphatase catalyzes the conversion of phosphatidic acid into diacylglycerol. Last, the enzyme diacylglycerol O-acyltransferase synthesizes triacylglycerol from diacylglycerol and a fatty acyl-CoA.

Pathway: De Novo Triacylglycerol Biosynthesis TG(14:0/22:5(7Z,10Z,13Z,16Z,19Z)/22:1(13Z)) (PW169344)